JX_bin_12_pep (JianfengLiu1/Biohydrogen_GEMs_iMeta): Intracellular demand
Organism: an organism or community that the file does not name
1 reaction.
The model file names no subsystems; reactions are grouped by the subsystem or pathway that their identifiers have in BiGG, VMH, KEGG or MetaCyc, so a group may be only a fragment of its pathway.

Boundary reactions, cytosol, leaves the system: 4-Hydroxy-benzyl alcohol.